One subsystem of gapfilled_cpd00037_c0 (C-CoMP-STC/GEM-mit1002), a genome-scale metabolic model of an organism or community that the file does not name: 10 reactions and 9 genes.
The model file names no subsystems; reactions are grouped by the subsystem or pathway that their identifiers have in BiGG, VMH, KEGG or MetaCyc, so a group may be only a fragment of its pathway.

reaction | equation | compartment | EC | gene rule | PMID
1-Deoxy-D-xylulose-5-phosphate isomeroreductase | NADP + 2-C-methyl-D-erythritol4-phosphate ⇌ NADPH + H+ + 1-deoxy-D-xylulose5-phosphate | cytosol | 1.1.1.267 | 984 | -
(R)-Mevalonate:NADP+ oxidoreductase (CoA acylating) | 2 NADPH + 2 H+ + HMG-CoA → 2 NADP + CoA + Mevalonic acid | cytosol | 1.1.1.34 | 3531 or 776 | -
1-hydroxy-2-methyl-2-(E)-butenyl 4-diphosphate reductase (dmpp) | NADH + H+ + 1-Hydroxy-2-methyl-2-butenyl 4-diphosphate → H2O + NAD + DMAPP | cytosol | 1.17.1.2 | 2649 | -
CTP: 2-C-Methyl-D-erythritol 4-phosphate cytidylyltransferase | CTP + 2-C-methyl-D-erythritol4-phosphate → PPi + 4--cytidine5-diphospho-2-C-methyl-D-erythritol | cytosol | 2.7.7.60 | 611 | -
ATP:4-(Cytidine 5'-diphospho)-2-C-methyl-D-erythritol 2-phosphotransferase | ATP + 4--cytidine5-diphospho-2-C-methyl-D-erythritol → ADP + H+ + 2-phospho-4--cytidine5-diphospho-2-C-methyl-D-erythritol | cytosol | 2.7.1.148 | 1449 | -
2-Phospho-4-(cytidine 5'-diphospho)-2-C-methyl-D-erythritol CMP-lyase (cyclizing) | 2-phospho-4--cytidine5-diphospho-2-C-methyl-D-erythritol ⇌ CMP + 2-C-methyl-D-erythritol2-4-cyclodiphosphate | cytosol | 4.6.1.12 | 610 | -
isopentenyl-diphosphate:NAD(P)+ oxidoreductase | NADPH + H+ + 1-Hydroxy-2-methyl-2-butenyl 4-diphosphate → H2O + NADP + Isopentenyldiphosphate | cytosol | 1.17.1.2 | 2649 | -
Geranyl-diphosphate:isopentenyl-diphosphate geranyltrans-transferase | Isopentenyldiphosphate + Geranyldiphosphate → PPi + H+ + Farnesyldiphosphate | cytosol | 2.5.1.10 | 2602 | -
(2E,6E)-farnesyl-diphosphate:isopentenyl-diphosphate farnesyltranstransferase (adding 5 isopentenyl units) | 5 Isopentenyldiphosphate + Farnesyldiphosphate → 5 PPi + 5 H+ + Farnesylfarnesylgeraniol | cytosol | 2.5.1.90 | 559 | -
isopentenyl phosphate kinase | ATP + H+ + Isopentenyl phosphate → ADP + Isopentenyldiphosphate | cytosol | 2.7.4.-, 2.7.4.26 | - | -

Genes: 984, 3531, 776, 610, 1449, 2649, 611, 2602, 559

Subsystem: Terpenoid backbone biosynthesis